Model Exported from COBRA Toolbox (emilpaulitz/PCM): MetaCyc:starch biosynthesis
Organism: an organism or community that the file does not name
4 reactions and 7 genes.

1. alpha-D-Glucose 6-phosphate ketol-isomerase (R02740), EC 5.3.1.9
   alpha-D-Glucose 6-phosphate <-> D-Fructose 6-phosphate  (chloroplast)
   Genes: ATTul_0_4G31990
   Rhea 11816, 11817; KEGG R02740; MetaNetX MNXR197739

2. Phosphoglucomutase (PGM_h), EC 5.4.2.2
   beta-D-glucose 6-phosphate <-> Glucose 1-phosphate  (chloroplast)
   Genes: ATTul_0_5G50380
   KEGG R08639; MetaNetX MNXR145962

3. alpha-D-glucose 1,6-phosphomutase (R08639), EC 5.4.2.2
   2 H+, proton + Glucose 1-phosphate <-> D-Glucose 6-phosphate  (chloroplast)
   Genes: ATTul_0_5G50380
   KEGG R08639; MetaNetX MNXR145962

4. G1P adenylyltransferase (AGPase_h), EC 2.7.7.27
   Adenosine 5-triphosphate + H+, proton + Glucose 1-phosphate -> Diphosphate, Pyrophosphate + ADP-Glucose  (chloroplast)
   Genes: (ATTul_0_1G14520 and ATTul_0_2G21590) or (ATTul_0_1G14520 and ATTul_0_5G26710) or (ATTul_0_2G21590 and ATTul_0_5G47060) or (ATTul_0_5G26710 and ATTul_0_5G47060) or (ATTul_0_1G14520 and At1g27680) or (ATTul_0_5G47060 and At1g27680)
   Rhea 12120, 12121; KEGG R00948; MetaNetX MNXR145051

Genes: ATTul_0_4G31990, ATTul_0_5G50380, ATTul_0_1G14520, ATTul_0_2G21590, ATTul_0_5G26710, ATTul_0_5G47060, At1g27680